Reactions with no subsystem in Streptococcus agalactiae FSL F2 343
Subsystem of AGORA2 Streptococcus agalactiae FSL F2 343, a genome-scale metabolic model of Streptococcus agalactiae FSL F2 343, version 2.01. It holds 13 reactions and 17 genes.

1. ATP synthase (four protons for one ATP) (ATPS4), EC 3.6.3.14
   ADP [cytosol] + 4 H+ [extracellular space] + phosphate [cytosol] → ATP [cytosol] + H2O [cytosol] + 3 H+ [cytosol]
   Genes: SAG0042_RS112115 and unknown gene and SAG0042_RS112110 and SAG0042_RS112105 and (SAG0042_RS112125 or QOR44_RS04140 [WP_000068053.1]) and unknown genes and SAG0042_RS112120 and unknown gene

2. cytochrome oxidase bd (ubiquinol-8: 2 protons) (CYTBD), EC 1.10.3.14
   2 H+ [cytosol] + 0.5 O2 [cytosol] + Ubiquinol-8 [cytosol] → H2O [cytosol] + 2 H+ [extracellular space] + Ubiquinone-8 [cytosol]
   Genes: 1154800.3.1669.peg or 1154800.3.1670.peg

3. flavin reductase (NAD) (FLVRx), EC 1.5.1.36, 1.5.1.41
   H+ + NADH + Riboflavin → NAD+ + Reduced riboflavin  (cytosol)
   Genes: SAG0042_RS117620

4. ferredoxin oxidoreductase (FRDOr), EC 1.18.1.2
   Reduced ferredoxin + NADP+ ⇌ Oxidized ferredoxin + H+ + NADPH  (cytosol)
   Genes: WP_001044158.1

5. hydrogenase (ubiquinone-8: 2 protons) (HYD1), EC 1.12.99.6
   Hydrogen [cytosol] + 2 H+ [cytosol] + Ubiquinone-8 [cytosol] → 2 H+ [extracellular space] + Ubiquinol-8 [cytosol]
   Genes: unknown genes and (WP_000151500.1 or SAG0042_RS113270) and unknown genes

6. NADH dehydrogenase (ubiquinone-8 ) (NADH5), EC 1.6.5.3
   H+ + NADH + Ubiquinone-8 → NAD+ + Ubiquinol-8  (cytosol)
   Genes: QOR44_RS02615 [WP_000367664.1] or SAG0042_RS113265 or SAG0042_RS111605 or WP_000659000.1

7. NADH dehydrogenase (ubiquinone-8 & 3.5 protons) (NADH6), EC 1.6.5.3
   4.5 H+ [cytosol] + NADH [cytosol] + Ubiquinone-8 [cytosol] → 3.5 H+ [extracellular space] + NAD+ [cytosol] + Ubiquinol-8 [cytosol]
   Genes: nox [WP_000036813.1]

8. NADH dehydrogenase (demethylmenaquinone-8 & 2.8 protons) (NADH8), EC 1.6.5.3
   2-Demethylmenaquinone 8 [cytosol] + 3.8 H+ [cytosol] + NADH [cytosol] → 2-Demethylmenaquinol 8 [cytosol] + 2.8 H+ [extracellular space] + NAD+ [cytosol]
   Genes: nox [WP_000036813.1]

9. NADH dehydrogenase (demethylmenaquinone-8 & 0 protons) (NADH9), EC 1.6.5.3
   2-Demethylmenaquinone 8 + H+ + NADH → 2-Demethylmenaquinol 8 + NAD+  (cytosol)
   Genes: SAG0042_RS111605 or SAG0042_RS113265 or QOR44_RS02615 [WP_000367664.1] or WP_000659000.1

10. cytochrome oxidase bd (menaquinol-8: 2 protons) (CYTBD2), EC 1.10.3.12
   2 H+ [cytosol] + Menaquinol 8 [cytosol] + 0.5 O2 [cytosol] → H2O [cytosol] + 2 H+ [extracellular space] + Menaquinone 8 [cytosol]
   Genes: 1154800.3.1669.peg or 1154800.3.1670.peg

11. NADH dehydrogenase (menaquinone-8 & 0 protons) (NADH10), EC 1.6.5.3
   H+ + Menaquinone 8 + NADH → Menaquinol 8 + NAD+  (cytosol)
   Genes: QOR44_RS02615 [WP_000367664.1] or SAG0042_RS111605 or SAG0042_RS113265 or WP_000659000.1

12. NADH dehydrogenase (menaquinone-8 & 2 protons) (NADH7), EC 1.6.5.3
   3 H+ [cytosol] + Menaquinone 8 [cytosol] + NADH [cytosol] → 2 H+ [extracellular space] + Menaquinol 8 [cytosol] + NAD+ [cytosol]
   Genes: nox [WP_000036813.1]

13. bio1
   0.0079397 10-Formyltetrahydrofolate + 0.0079397 2-Demethylmenaquinone 8 + 0.0079397 5-Methyltetrahydrofolate + 0.0079397 acyl carrier protein + 0.0018061 Peptidoglycan polymer (n subunits) + 0.0079397 Adenosylcobalamin + 0.0018061 Anteisoheptadecanoyllipoteichoic acid (n=24), linked, unsubstituted + 0.0018061 Anteisoheptadecanoyllipoteichoic acid (n=24), linked, N-acetyl-D-glucosamine + 0.0018061 Anteisoheptadecanoyllipoteichoic acid (n=24), linked, D-alanine substituted + 0.0018061 Anteisoheptadecanoyllipoteichoic acid (n=24), linked, glucose substituted + 0.26756 L-alanine + 0.0079397 S-Adenosyl-L-methionine + 0.1934 L-arginine + 0.14833 L-asparagine + 0.14833 L-aspartate + 41.2914 ATP + 0.0079397 calcium(2+) + 0.0079397 Chloride + 0.0085871 cardiolipin (tetraoctadecanoyl, n-C18:0) + 0.0085871 cardiolipin (14-methyl-hexadecanoyl, anteiso-C17) + 0.0085871 cardiolipin (15-methyl-hexadecanoyl, iso-C17) + 0.0079397 CoA + 0.0079397 Co2+ + 0.026124 CTP + 0.0079397 Cu2+ + 0.056954 L-cysteine + 0.017363 dATP + 0.0095146 dCTP + 0.0095146 dGTP + DNA replication + 0.017363 dTTP + 0.0079397 FAD + 0.0079397 Fe2+ + 0.0079397 Fe3+ + 0.261 L-glutamine + 0.261 L-glutamate + 0.40933 Glycine + 0.0018061 glycerol teichoic acid (n=45), linked, unsubstituted + 0.0018061 glycerol teichoic acid (n=45), linked, D-ala substituted + 0.0018061 glycerol teichoic acid (n=45), linked, glucose substituted + 0.0079397 Reduced glutathione + 0.042403 GTP + 41.257 H+ + 0.081948 L-histidine + 0.0018061 Isoheptadecanoyllipoteichoic acid (n=24), linked, unsubstituted + 0.0018061 Isoheptadecanoyllipoteichoic acid (n=24), linked, N-acetyl-D-glucosamine + 0.0018061 Isoheptadecanoyllipoteichoic acid (n=24), linked, D-alanine substituted + 0.0018061 Isoheptadecanoyllipoteichoic acid (n=24), linked, glucose substituted + 0.27043 L-isoleucine + 0.0079397 potassium + 0.34746 L-leucine + 0.3237 L-lysine + 0.1135 L-methionine + 0.0079397 magnesium + 0.0079397 Mn2+ + 0.0079397 Menaquinone 8 + 0.0079397 NAD+ + 0.0079397 NADP+ + 0.0085871 phosphatidylethanolamine (dioctadecanoyl, n-C18:0) + 0.0085871 Phosphatidylethanolamine (14-methyl-hexadecanoyl, anteiso-C17) + 0.0085871 Phosphatidylethanolamine (15-methyl-hexadecanoyl, iso-C17) + 0.0085871 Phosphatidylglycerol (dioctadecanoyl, n-C18:0) + 0.0085871 Phosphatidylglycerol (14-methyl-hexadecanoyl, anteiso-C17) + 0.0085871 Phosphatidylglycerol (15-methyl-hexadecanoyl, iso-C17) + 0.17619 L-phenylalanine + 0.0079397 Protoheme + 0.16103 L-proline + Protein biosynthesis + 0.0079397 Putrescine + 0.0079397 Pyridoxal 5-phosphate + 0.0079397 Ubiquinone-8 + 0.0079397 Riboflavin + RNA transcription + 0.21675 L-serine + 0.0079397 Siroheme + 0.0079397 sulfate + 0.0079397 Spermidine + 0.0018061 Stearoyllipoteichoic acid (n=24), linked, unsubstituted + 0.0018061 Stearoyllipoteichoic acid (n=24), linked, N-acetyl-D-glucosamine + 0.0018061 Stearoyllipoteichoic acid (n=24), linked, D-alanine substituted + 0.0018061 Stearoyllipoteichoic acid (n=24), linked, glucose substituted + 0.0018061 minor teichoic acid (acetylgalactosamine glucose phosphate, n=30) + 0.0079397 5,6,7,8-Tetrahydrofolate + 0.0079397 Thiamine diphosphate + 0.18684 L-threonine + 0.054496 L-tryptophan + 0.11104 L-tyrosine + 0.0018061 Undecaprenyl diphosphate + 0.028225 UTP + 0.30772 L-valine + 0.0079397 Zinc → 0.0072242 Peptidoglycan polymer (n-1 subunits) + 41.257 ADP + 0.0079397 apoprotein + Produced biomass + 0.0079397 Cobinamide + 0.0079397 5,6-Dimethylbenzimidazole + 45.354 H2O + 41.2491 phosphate + 0.1849 Diphosphate  (cytosol)